Metabolic pathways - Cicer arietinum (chickpea) (part 1 of 12)
KEGG pathway cam01100
Organism: Cicer arietinum (chickpea) (Eukaryotes > Plants > Eudicots > Pea family)
Projected from a reference pathway through KEGG orthologs, so not all of it need apply to this organism.
Class: Pathway map

## Fatty acid biosynthesis, elongation (module M00083, complete in this genome)
(1) Acetyl-[acyl-carrier protein] + Malonyl-[acyl-carrier protein] <=> Acetoacetyl-[acp]. Acetyl-[acyl-carrier protein] + Malonyl-[acyl-carrier protein] <=> Acetoacetyl-[acp] + CO2 + Acyl-carrier protein (R04355, EC 2.3.1.179). Catalysed by 3-oxoacyl-[acyl-carrier-protein] synthase II: 101490506, 101491586, 101491705, 101501420, 101512172.
(2) Acetoacetyl-[acp] <=> (3R)-3-Hydroxybutanoyl-[acyl-carrier protein]. (3R)-3-Hydroxybutanoyl-[acyl-carrier protein] + NADP+ <=> Acetoacetyl-[acp] + NADPH + H+ (R04533, EC 1.1.1.100). Catalysed by 3-oxoacyl-[acyl-carrier protein] reductase: 101489757, 101498367, 101498708, 101511389.
(3) (3R)-3-Hydroxybutanoyl-[acyl-carrier protein] <=> But-2-enoyl-[acyl-carrier protein]. (3R)-3-Hydroxybutanoyl-[acyl-carrier protein] <=> But-2-enoyl-[acyl-carrier protein] + H2O (R04428, EC 4.2.1.59). Catalysed by 3-hydroxyacyl-[acyl-carrier-protein] dehydratase: 101491266, 101509972.
(4) But-2-enoyl-[acyl-carrier protein] <=> Butyryl-[acp]. Butyryl-[acp] + NAD+ <=> But-2-enoyl-[acyl-carrier protein] + NADH + H+ (R04429, EC 1.3.1.9). Catalysed by enoyl-[acyl-carrier protein] reductase I: 101501718, 101503362. Alternatively: Butyryl-[acp] + NADP+ <=> But-2-enoyl-[acyl-carrier protein] + NADPH + H+ (R04430, EC 1.3.1.10, 1.3.1.-). Catalysed by enoyl-[acyl-carrier protein] reductase I: 101501718, 101503362; mitochondrial enoyl-[acyl-carrier protein] reductase / trans-2-enoyl-CoA reductase: 101497450.
(5) Butyryl-[acp] + Malonyl-[acyl-carrier protein] <=> 3-Oxohexanoyl-[acp]. Butyryl-[acp] + Malonyl-[acyl-carrier protein] <=> 3-Oxohexanoyl-[acp] + CO2 + Acyl-carrier protein (R04952, EC 2.3.1.179). Catalysed by 3-oxoacyl-[acyl-carrier-protein] synthase II: 101490506, 101491586, 101491705, 101501420, 101512172.
(6) 3-Oxohexanoyl-[acp] <=> (3R)-3-Hydroxyhexanoyl-[acyl-carrier protein]. (3R)-3-Hydroxyhexanoyl-[acyl-carrier protein] + NADP+ <=> 3-Oxohexanoyl-[acp] + NADPH + H+ (R04953, EC 1.1.1.100). Catalysed by 3-oxoacyl-[acyl-carrier protein] reductase: 101489757, 101498367, 101498708, 101511389.
(7) (3R)-3-Hydroxyhexanoyl-[acyl-carrier protein] <=> trans-Hex-2-enoyl-[acp]. (3R)-3-Hydroxyhexanoyl-[acyl-carrier protein] <=> trans-Hex-2-enoyl-[acp] + H2O (R04954, EC 4.2.1.59). Catalysed by 3-hydroxyacyl-[acyl-carrier-protein] dehydratase: 101491266, 101509972.
(8) trans-Hex-2-enoyl-[acp] <=> Hexanoyl-[acp]. Hexanoyl-[acp] + NAD+ <=> trans-Hex-2-enoyl-[acp] + NADH + H+ (R04955, EC 1.3.1.9). Catalysed by enoyl-[acyl-carrier protein] reductase I: 101501718, 101503362. Alternatively: Hexanoyl-[acp] + NADP+ <=> trans-Hex-2-enoyl-[acp] + NADPH + H+ (R04956, EC 1.3.1.10, 1.3.1.-). Catalysed by enoyl-[acyl-carrier protein] reductase I: 101501718, 101503362; mitochondrial enoyl-[acyl-carrier protein] reductase / trans-2-enoyl-CoA reductase: 101497450.
(9) Hexanoyl-[acp] + Malonyl-[acyl-carrier protein] <=> 3-Oxooctanoyl-[acp]. Hexanoyl-[acp] + Malonyl-[acyl-carrier protein] <=> 3-Oxooctanoyl-[acp] + CO2 + Acyl-carrier protein (R04957, EC 2.3.1.179). Catalysed by 3-oxoacyl-[acyl-carrier-protein] synthase II: 101490506, 101491586, 101491705, 101501420, 101512172.
(10) 3-Oxooctanoyl-[acp] <=> (3R)-3-Hydroxyoctanoyl-[acyl-carrier protein]. (3R)-3-Hydroxyoctanoyl-[acyl-carrier protein] + NADP+ <=> 3-Oxooctanoyl-[acp] + NADPH + H+ (R04536, EC 1.1.1.100). Catalysed by 3-oxoacyl-[acyl-carrier protein] reductase: 101489757, 101498367, 101498708, 101511389.
(11) (3R)-3-Hydroxyoctanoyl-[acyl-carrier protein] <=> trans-Oct-2-enoyl-[acp]. (3R)-3-Hydroxyoctanoyl-[acyl-carrier protein] <=> trans-Oct-2-enoyl-[acp] + H2O (R04537, EC 4.2.1.59). Catalysed by 3-hydroxyacyl-[acyl-carrier-protein] dehydratase: 101491266, 101509972.
(12) trans-Oct-2-enoyl-[acp] <=> Octanoyl-[acp]. Octanoyl-[acp] + NAD+ <=> trans-Oct-2-enoyl-[acp] + NADH + H+ (R04958, EC 1.3.1.9). Catalysed by enoyl-[acyl-carrier protein] reductase I: 101501718, 101503362. Alternatively: Octanoyl-[acp] + NADP+ <=> trans-Oct-2-enoyl-[acp] + NADPH + H+ (R04959, EC 1.3.1.10, 1.3.1.-). Catalysed by enoyl-[acyl-carrier protein] reductase I: 101501718, 101503362; mitochondrial enoyl-[acyl-carrier protein] reductase / trans-2-enoyl-CoA reductase: 101497450.
(13) Octanoyl-[acp] + Malonyl-[acyl-carrier protein] <=> 3-Oxodecanoyl-[acp]. Octanoyl-[acp] + Malonyl-[acyl-carrier protein] <=> 3-Oxodecanoyl-[acp] + CO2 + Acyl-carrier protein (R04960, EC 2.3.1.179). Catalysed by 3-oxoacyl-[acyl-carrier-protein] synthase II: 101490506, 101491586, 101491705, 101501420, 101512172.
(14) 3-Oxodecanoyl-[acp] <=> (3R)-3-Hydroxydecanoyl-[acyl-carrier protein]. (3R)-3-Hydroxydecanoyl-[acyl-carrier protein] + NADP+ <=> 3-Oxodecanoyl-[acp] + NADPH (R04534, EC 1.1.1.100). Catalysed by 3-oxoacyl-[acyl-carrier protein] reductase: 101489757, 101498367, 101498708, 101511389.
(15) (3R)-3-Hydroxydecanoyl-[acyl-carrier protein] <=> trans-Dec-2-enoyl-[acp]. (3R)-3-Hydroxydecanoyl-[acyl-carrier protein] <=> trans-Dec-2-enoyl-[acp] + H2O (R04535, EC 4.2.1.59). Catalysed by 3-hydroxyacyl-[acyl-carrier-protein] dehydratase: 101491266, 101509972.
(16) trans-Dec-2-enoyl-[acp] <=> Decanoyl-[acp]. Decanoyl-[acp] + NAD+ <=> trans-Dec-2-enoyl-[acp] + NADH + H+ (R04961, EC 1.3.1.9). Catalysed by enoyl-[acyl-carrier protein] reductase I: 101501718, 101503362. Alternatively: Decanoyl-[acp] + NADP+ <=> trans-Dec-2-enoyl-[acp] + NADPH + H+ (R04962, EC 1.3.1.10, 1.3.1.-). Catalysed by enoyl-[acyl-carrier protein] reductase I: 101501718, 101503362; mitochondrial enoyl-[acyl-carrier protein] reductase / trans-2-enoyl-CoA reductase: 101497450.
(17) Decanoyl-[acp] + Malonyl-[acyl-carrier protein] <=> 3-Oxododecanoyl-[acp]. Decanoyl-[acp] + Malonyl-[acyl-carrier protein] <=> 3-Oxododecanoyl-[acp] + CO2 + Acyl-carrier protein (R04963, EC 2.3.1.179). Catalysed by 3-oxoacyl-[acyl-carrier-protein] synthase II: 101490506, 101491586, 101491705, 101501420, 101512172.
(18) 3-Oxododecanoyl-[acp] <=> (3R)-3-Hydroxydodecanoyl-[acyl-carrier protein]. (3R)-3-Hydroxydodecanoyl-[acyl-carrier protein] + NADP+ <=> 3-Oxododecanoyl-[acp] + NADPH + H+ (R04964, EC 1.1.1.100). Catalysed by 3-oxoacyl-[acyl-carrier protein] reductase: 101489757, 101498367, 101498708, 101511389.
(19) (3R)-3-Hydroxydodecanoyl-[acyl-carrier protein] <=> trans-Dodec-2-enoyl-[acp]. (3R)-3-Hydroxydodecanoyl-[acyl-carrier protein] <=> trans-Dodec-2-enoyl-[acp] + H2O (R04965, EC 4.2.1.59). Catalysed by 3-hydroxyacyl-[acyl-carrier-protein] dehydratase: 101491266, 101509972.
(20) trans-Dodec-2-enoyl-[acp] <=> Dodecanoyl-[acyl-carrier protein]. Dodecanoyl-[acyl-carrier protein] + NAD+ <=> trans-Dodec-2-enoyl-[acp] + NADH + H+ (R04724, EC 1.3.1.9). Catalysed by enoyl-[acyl-carrier protein] reductase I: 101501718, 101503362. Alternatively: Dodecanoyl-[acyl-carrier protein] + NADP+ <=> trans-Dodec-2-enoyl-[acp] + NADPH + H+ (R04725, EC 1.3.1.10, 1.3.1.-). Catalysed by enoyl-[acyl-carrier protein] reductase I: 101501718, 101503362; mitochondrial enoyl-[acyl-carrier protein] reductase / trans-2-enoyl-CoA reductase: 101497450.
(21) Dodecanoyl-[acyl-carrier protein] + Malonyl-[acyl-carrier protein] <=> 3-Oxotetradecanoyl-[acp]. Dodecanoyl-[acyl-carrier protein] + Malonyl-[acyl-carrier protein] <=> 3-Oxotetradecanoyl-[acp] + CO2 + Acyl-carrier protein (R04726, EC 2.3.1.179). Catalysed by 3-oxoacyl-[acyl-carrier-protein] synthase II: 101490506, 101491586, 101491705, 101501420, 101512172.
(22) 3-Oxotetradecanoyl-[acp] <=> (3R)-3-Hydroxytetradecanoyl-[acyl-carrier protein]. (3R)-3-Hydroxytetradecanoyl-[acyl-carrier protein] + NADP+ <=> 3-Oxotetradecanoyl-[acp] + NADPH + H+ (R04566, EC 1.1.1.100). Catalysed by 3-oxoacyl-[acyl-carrier protein] reductase: 101489757, 101498367, 101498708, 101511389.
(23) (3R)-3-Hydroxytetradecanoyl-[acyl-carrier protein] <=> trans-Tetradec-2-enoyl-[acp]. (3R)-3-Hydroxytetradecanoyl-[acyl-carrier protein] <=> trans-Tetradec-2-enoyl-[acp] + H2O (R04568, EC 4.2.1.59). Catalysed by 3-hydroxyacyl-[acyl-carrier-protein] dehydratase: 101491266, 101509972.
(24) trans-Tetradec-2-enoyl-[acp] <=> Tetradecanoyl-[acp]. Tetradecanoyl-[acp] + NAD+ <=> trans-Tetradec-2-enoyl-[acp] + NADH + H+ (R04966, EC 1.3.1.9). Catalysed by enoyl-[acyl-carrier protein] reductase I: 101501718, 101503362. Alternatively: Tetradecanoyl-[acp] + NADP+ <=> trans-Tetradec-2-enoyl-[acp] + NADPH + H+ (R04967, EC 1.3.1.10, 1.3.1.-). Catalysed by enoyl-[acyl-carrier protein] reductase I: 101501718, 101503362; mitochondrial enoyl-[acyl-carrier protein] reductase / trans-2-enoyl-CoA reductase: 101497450.
(25) Tetradecanoyl-[acp] + Malonyl-[acyl-carrier protein] <=> 3-Oxohexadecanoyl-[acp]. Tetradecanoyl-[acp] + Malonyl-[acyl-carrier protein] <=> 3-Oxohexadecanoyl-[acp] + CO2 + Acyl-carrier protein (R04968, EC 2.3.1.179). Catalysed by 3-oxoacyl-[acyl-carrier-protein] synthase II: 101490506, 101491586, 101491705, 101501420, 101512172.
(26) 3-Oxohexadecanoyl-[acp] <=> (3R)-3-Hydroxypalmitoyl-[acyl-carrier protein]. (3R)-3-Hydroxypalmitoyl-[acyl-carrier protein] + NADP+ <=> 3-Oxohexadecanoyl-[acp] + NADPH + H+ (R04543, EC 1.1.1.100). Catalysed by 3-oxoacyl-[acyl-carrier protein] reductase: 101489757, 101498367, 101498708, 101511389.
(27) (3R)-3-Hydroxypalmitoyl-[acyl-carrier protein] <=> trans-Hexadec-2-enoyl-[acp]. (3R)-3-Hydroxypalmitoyl-[acyl-carrier protein] <=> trans-Hexadec-2-enoyl-[acp] + H2O (R04544, EC 4.2.1.59). Catalysed by 3-hydroxyacyl-[acyl-carrier-protein] dehydratase: 101491266, 101509972.
(28) trans-Hexadec-2-enoyl-[acp] <=> Hexadecanoyl-[acp]. Hexadecanoyl-[acp] + NAD+ <=> trans-Hexadec-2-enoyl-[acp] + NADH + H+ (R04969, EC 1.3.1.9). Catalysed by enoyl-[acyl-carrier protein] reductase I: 101501718, 101503362. Alternatively: Hexadecanoyl-[acp] + NADP+ <=> trans-Hexadec-2-enoyl-[acp] + NADPH + H+ (R04970, EC 1.3.1.10, 1.3.1.-). Catalysed by enoyl-[acyl-carrier protein] reductase I: 101501718, 101503362; mitochondrial enoyl-[acyl-carrier protein] reductase / trans-2-enoyl-CoA reductase: 101497450.

## beta-Oxidation (module M00087, complete in this genome)
(1) Palmitoyl-CoA <=> trans-Hexadec-2-enoyl-CoA. Palmitoyl-CoA + FAD <=> trans-Hexadec-2-enoyl-CoA + FADH2 (R01279, EC 1.3.8.7). Catalysed by acyl-CoA dehydrogenase: 101506672.
(2) trans-Hexadec-2-enoyl-CoA <=> (S)-3-Hydroxyhexadecanoyl-CoA. (S)-3-Hydroxyhexadecanoyl-CoA <=> trans-Hexadec-2-enoyl-CoA + H2O (R04738, EC 4.2.1.17). Catalysed by enoyl-CoA hydratase: 101501633; enoyl-CoA hydratase/3-hydroxyacyl-CoA dehydrogenase: 101492255, 101492731, 101509552.
(3) (S)-3-Hydroxyhexadecanoyl-CoA <=> 3-Oxopalmitoyl-CoA. (S)-3-Hydroxyhexadecanoyl-CoA + NAD+ <=> 3-Oxopalmitoyl-CoA + NADH + H+ (R04737, EC 1.1.1.211, 1.1.1.35). Catalysed by enoyl-CoA hydratase/3-hydroxyacyl-CoA dehydrogenase: 101492255, 101492731, 101509552.
(4) 3-Oxopalmitoyl-CoA <=> Tetradecanoyl-CoA + Acetyl-CoA. Tetradecanoyl-CoA + Acetyl-CoA <=> CoA + 3-Oxopalmitoyl-CoA (R03991, EC 2.3.1.16). Catalysed by acetyl-CoA acyltransferase 1: 101494207, 101499192, 101514461.
(5) Tetradecanoyl-CoA <=> trans-Tetradec-2-enoyl-CoA. Tetradecanoyl-CoA + FAD <=> trans-Tetradec-2-enoyl-CoA + FADH2 (R03990, EC 1.3.8.7). Catalysed by acyl-CoA dehydrogenase: 101506672.
(6) trans-Tetradec-2-enoyl-CoA <=> (S)-3-Hydroxytetradecanoyl-CoA. (S)-3-Hydroxytetradecanoyl-CoA <=> trans-Tetradec-2-enoyl-CoA + H2O (R04740, EC 4.2.1.17). Catalysed by enoyl-CoA hydratase: 101501633; enoyl-CoA hydratase/3-hydroxyacyl-CoA dehydrogenase: 101492255, 101492731, 101509552.
(7) (S)-3-Hydroxytetradecanoyl-CoA <=> 3-Oxotetradecanoyl-CoA. (S)-3-Hydroxytetradecanoyl-CoA + NAD+ <=> 3-Oxotetradecanoyl-CoA + NADH (R04739, EC 1.1.1.211, 1.1.1.35). Catalysed by enoyl-CoA hydratase/3-hydroxyacyl-CoA dehydrogenase: 101492255, 101492731, 101509552.
(8) 3-Oxotetradecanoyl-CoA <=> Lauroyl-CoA + Acetyl-CoA. Lauroyl-CoA + Acetyl-CoA <=> CoA + 3-Oxotetradecanoyl-CoA (R03858, EC 2.3.1.16). Catalysed by acetyl-CoA acyltransferase 1: 101494207, 101499192, 101514461.
(9) Lauroyl-CoA <=> 2-trans-Dodecenoyl-CoA. Lauroyl-CoA + FAD <=> 2-trans-Dodecenoyl-CoA + FADH2 (R03857, EC 1.3.8.7). Catalysed by acyl-CoA dehydrogenase: 101506672.
(10) 2-trans-Dodecenoyl-CoA <=> (S)-3-Hydroxydodecanoyl-CoA. (S)-3-Hydroxydodecanoyl-CoA <=> 2-trans-Dodecenoyl-CoA + H2O (R04170, EC 4.2.1.17). Catalysed by enoyl-CoA hydratase: 101501633; enoyl-CoA hydratase/3-hydroxyacyl-CoA dehydrogenase: 101492255, 101492731, 101509552.
(11) (S)-3-Hydroxydodecanoyl-CoA <=> 3-Oxododecanoyl-CoA. (S)-3-Hydroxydodecanoyl-CoA + NAD+ <=> 3-Oxododecanoyl-CoA + NADH + H+ (R04741, EC 1.1.1.211, 1.1.1.35). Catalysed by enoyl-CoA hydratase/3-hydroxyacyl-CoA dehydrogenase: 101492255, 101492731, 101509552.
(12) 3-Oxododecanoyl-CoA <=> Decanoyl-CoA + Acetyl-CoA. Decanoyl-CoA + Acetyl-CoA <=> CoA + 3-Oxododecanoyl-CoA (R04742, EC 2.3.1.16). Catalysed by acetyl-CoA acyltransferase 1: 101494207, 101499192, 101514461.
(13) Decanoyl-CoA <=> trans-Dec-2-enoyl-CoA. Decanoyl-CoA + FAD <=> trans-Dec-2-enoyl-CoA + FADH2 (R04754, EC 1.3.8.7). Catalysed by acyl-CoA dehydrogenase: 101506672.
(14) trans-Dec-2-enoyl-CoA <=> (S)-Hydroxydecanoyl-CoA. (S)-Hydroxydecanoyl-CoA <=> trans-Dec-2-enoyl-CoA + H2O (R04744, EC 4.2.1.17). Catalysed by enoyl-CoA hydratase: 101501633; enoyl-CoA hydratase/3-hydroxyacyl-CoA dehydrogenase: 101492255, 101492731, 101509552.
(15) (S)-Hydroxydecanoyl-CoA <=> 3-Oxodecanoyl-CoA. (S)-Hydroxydecanoyl-CoA + NAD+ <=> 3-Oxodecanoyl-CoA + NADH + H+ (R04743, EC 1.1.1.211, 1.1.1.35). Catalysed by enoyl-CoA hydratase/3-hydroxyacyl-CoA dehydrogenase: 101492255, 101492731, 101509552.
(16) 3-Oxodecanoyl-CoA <=> Octanoyl-CoA + Acetyl-CoA. Octanoyl-CoA + Acetyl-CoA <=> CoA + 3-Oxodecanoyl-CoA (R03778, EC 2.3.1.16). Catalysed by acetyl-CoA acyltransferase 1: 101494207, 101499192, 101514461.
(17) Octanoyl-CoA <=> trans-Oct-2-enoyl-CoA. Octanoyl-CoA + FAD <=> trans-Oct-2-enoyl-CoA + FADH2 (R03777, EC 1.3.8.7). Catalysed by acyl-CoA dehydrogenase: 101506672.
(18) trans-Oct-2-enoyl-CoA <=> (S)-3-Hydroxyoctanoyl-CoA. (S)-3-Hydroxyoctanoyl-CoA <=> trans-Oct-2-enoyl-CoA + H2O (R04746, EC 4.2.1.17). Catalysed by enoyl-CoA hydratase: 101501633; enoyl-CoA hydratase/3-hydroxyacyl-CoA dehydrogenase: 101492255, 101492731, 101509552.
(19) (S)-3-Hydroxyoctanoyl-CoA <=> 3-Oxooctanoyl-CoA. (S)-3-Hydroxyoctanoyl-CoA + NAD+ <=> 3-Oxooctanoyl-CoA + NADH + H+ (R04745, EC 1.1.1.211, 1.1.1.35). Catalysed by enoyl-CoA hydratase/3-hydroxyacyl-CoA dehydrogenase: 101492255, 101492731, 101509552.
(20) 3-Oxooctanoyl-CoA <=> Hexanoyl-CoA + Acetyl-CoA. Hexanoyl-CoA + Acetyl-CoA <=> CoA + 3-Oxooctanoyl-CoA (R04747, EC 2.3.1.16). Catalysed by acetyl-CoA acyltransferase 1: 101494207, 101499192, 101514461.
(21) Hexanoyl-CoA <=> trans-Hex-2-enoyl-CoA. Hexanoyl-CoA + FAD <=> trans-Hex-2-enoyl-CoA + FADH2 (R04751, EC 1.3.8.7). Catalysed by acyl-CoA dehydrogenase: 101506672.
(22) trans-Hex-2-enoyl-CoA <=> (S)-Hydroxyhexanoyl-CoA. (S)-Hydroxyhexanoyl-CoA <=> trans-Hex-2-enoyl-CoA + H2O (R04749, EC 4.2.1.17). Catalysed by enoyl-CoA hydratase: 101501633; enoyl-CoA hydratase/3-hydroxyacyl-CoA dehydrogenase: 101492255, 101492731, 101509552.
(23) (S)-Hydroxyhexanoyl-CoA <=> 3-Oxohexanoyl-CoA. (S)-Hydroxyhexanoyl-CoA + NAD+ <=> 3-Oxohexanoyl-CoA + NADH + H+ (R04748, EC 1.1.1.211, 1.1.1.35). Catalysed by enoyl-CoA hydratase/3-hydroxyacyl-CoA dehydrogenase: 101492255, 101492731, 101509552.
(24) 3-Oxohexanoyl-CoA <=> Butanoyl-CoA + Acetyl-CoA. Acetyl-CoA + Butanoyl-CoA <=> CoA + 3-Oxohexanoyl-CoA (R01177, EC 2.3.1.16, 2.3.1.9). Catalysed by acetyl-CoA C-acetyltransferase: 101489491, 101495161; acetyl-CoA acyltransferase 1: 101494207, 101499192, 101514461.
(25) Butanoyl-CoA <=> Crotonoyl-CoA. Butanoyl-CoA + FAD <=> FADH2 + Crotonoyl-CoA (R01175, EC 1.3.8.7). Catalysed by acyl-CoA dehydrogenase: 101506672.
(26) Crotonoyl-CoA <=> (S)-3-Hydroxybutanoyl-CoA. (S)-3-Hydroxybutanoyl-CoA <=> Crotonoyl-CoA + H2O (R03026, EC 4.2.1.17). Catalysed by enoyl-CoA hydratase: 101501633; enoyl-CoA hydratase/3-hydroxyacyl-CoA dehydrogenase: 101492255, 101492731, 101509552.
(27) (S)-3-Hydroxybutanoyl-CoA <=> Acetoacetyl-CoA. (S)-3-Hydroxybutanoyl-CoA + NAD+ <=> Acetoacetyl-CoA + NADH + H+ (R01975, EC 1.1.1.35). Catalysed by enoyl-CoA hydratase/3-hydroxyacyl-CoA dehydrogenase: 101492255, 101492731, 101509552.
(28) Acetoacetyl-CoA <=> Acetyl-CoA. 2 Acetyl-CoA <=> CoA + Acetoacetyl-CoA (R00238, EC 2.3.1.16, 2.3.1.9). Catalysed by acetyl-CoA C-acetyltransferase: 101489491, 101495161; acetyl-CoA acyltransferase 1: 101494207, 101499192, 101514461.

## Phytosterol biosynthesis, squalene 2,3-epoxide => campesterol/sitosterol (module M00917, complete in this genome)
(1) (S)-2,3-Epoxysqualene <=> Cycloartenol (R03200, EC 5.4.99.8). Catalysed by cycloartenol synthase: 101490563, 101513129, 101513765.
(2) Cycloartenol <=> 24-Methylidenecycloartanol. Cycloartenol + S-Adenosyl-L-methionine <=> 24-Methylidenecycloartanol + S-Adenosyl-L-homocysteine (R07481, EC 2.1.1.41). Catalysed by sterol 24-C-methyltransferase: 101497864.
(3) 24-Methylidenecycloartanol <=> 3beta-Hydroxy-4beta,14alpha-dimethyl-9beta,19-cyclo-5alpha-ergost-24(24(1))-en-4alpha-carboxylate. 24-Methylidenecycloartanol + 6 Ferrocytochrome b5 + 3 Oxygen + 6 H+ <=> 3beta-Hydroxy-4beta,14alpha-dimethyl-9beta,19-cyclo-5alpha-ergost-24(24(1))-en-4alpha-carboxylate + 6 Ferricytochrome b5 + 4 H2O (R12377, EC 1.14.18.10). Catalysed by plant 4,4-dimethylsterol C-4alpha-methyl-monooxygenase: 101498049, 101499136.
(4) 3beta-Hydroxy-4beta,14alpha-dimethyl-9beta,19-cyclo-5alpha-ergost-24(24(1))-en-4alpha-carboxylate <=> Cycloeucalenone. 3beta-Hydroxy-4beta,14alpha-dimethyl-9beta,19-cyclo-5alpha-ergost-24(24(1))-en-4alpha-carboxylate + NAD+ <=> Cycloeucalenone + NADH + CO2 + H+ (R12371, EC 1.1.1.418). Catalysed by plant 3beta-hydroxysteroid-4alpha-carboxylate 3-dehydrogenase: 101494810, 101500996.
(5) Cycloeucalenone <=> Cycloeucalenol. Reaction R12399. No gene is listed for this step.
(6) Cycloeucalenol <=> Obtusifoliol (R03775, EC 5.5.1.9). Catalysed by cycloeucalenol cycloisomerase: 101498621.
(7) Obtusifoliol <=> 4alpha-Methyl-5alpha-ergosta-8,14,24(28)-trien-3beta-ol. Obtusifoliol + 3 [Reduced NADPH---hemoprotein reductase] + 3 Oxygen <=> 4alpha-Methyl-5alpha-ergosta-8,14,24(28)-trien-3beta-ol + Formate + 3 [Oxidized NADPH---hemoprotein reductase] + 4 H2O (R05731, EC 1.14.14.154). Catalysed by sterol 14alpha-demethylase: 101504867.
(8) 4alpha-Methyl-5alpha-ergosta-8,14,24(28)-trien-3beta-ol <=> 4alpha-Methylfecosterol. 4alpha-Methyl-5alpha-ergosta-8,14,24(28)-trien-3beta-ol + NADPH + H+ <=> 4alpha-Methylfecosterol + NADP+ (R07483, EC 1.3.1.70). Catalysed by Delta14-sterol reductase: 101512523.
(9) 4alpha-Methylfecosterol <=> 24-Methylenelophenol (R07484, EC 5.3.3.5). Catalysed by cholestenol Delta-isomerase: 101505961.
(10) 24-Methylenelophenol <=> 24-Ethylidenelophenol. S-Adenosyl-L-methionine + 24-Methylenelophenol <=> S-Adenosyl-L-homocysteine + 24-Ethylidenelophenol (R05776, EC 2.1.1.143). Catalysed by 24-methylenesterol C-methyltransferase: 101496973.
(11) 24-Ethylidenelophenol <=> 4alpha-Carboxy-stigmasta-7,24(24(1))-dien-3beta-ol. 24-Ethylidenelophenol + 6 Ferrocytochrome b5 + 3 Oxygen + 6 H+ <=> 4alpha-Carboxy-stigmasta-7,24(24(1))-dien-3beta-ol + 6 Ferricytochrome b5 + 4 H2O (R12379, EC 1.14.18.11). Catalysed by plant 4alpha-monomethylsterol monooxygenase: 101502074, 101515062.
(12) 4alpha-Carboxy-stigmasta-7,24(24(1))-dien-3beta-ol <=> Avenastenone. 4alpha-Carboxy-stigmasta-7,24(24(1))-dien-3beta-ol + NAD+ <=> Avenastenone + NADH + CO2 + H+ (R12376, EC 1.1.1.418). Catalysed by plant 3beta-hydroxysteroid-4alpha-carboxylate 3-dehydrogenase: 101494810, 101500996.
(13) Avenastenone <=> Delta7-Avenasterol. Reaction R12401. No gene is listed for this step.
(14) Delta7-Avenasterol <=> 5-Dehydroavenasterol. Delta7-Avenasterol + 2 Ferrocytochrome b5 + Oxygen + 2 H+ <=> 5-Dehydroavenasterol + 2 Ferricytochrome b5 + 2 H2O (R07486, EC 1.14.19.20). Catalysed by Delta7-sterol 5-desaturase: 101511716.
(15) 5-Dehydroavenasterol <=> Isofucosterol (R07487, EC 1.3.1.21). Catalysed by 7-dehydrocholesterol reductase: 101512763.
(16) Isofucosterol <=> beta-Sitosterol. Isofucosterol + NADPH + H+ <=> beta-Sitosterol + NADP+ (R07488, EC 1.3.1.-). Catalysed by Delta24-sterol reductase: 101507942.
(17) From the product of step 9: 24-Methylenelophenol <=> 3beta-Hydroxyergosta-7,24(24(1))-dien-4alpha-carboxylate. 24-Methylenelophenol + 6 Ferrocytochrome b5 + 3 Oxygen + 6 H+ <=> 3beta-Hydroxyergosta-7,24(24(1))-dien-4alpha-carboxylate + 6 Ferricytochrome b5 + 4 H2O (R12378, EC 1.14.18.11). Catalysed by plant 4alpha-monomethylsterol monooxygenase: 101502074, 101515062.
(18) 3beta-Hydroxyergosta-7,24(24(1))-dien-4alpha-carboxylate <=> Episterone. 3beta-Hydroxyergosta-7,24(24(1))-dien-4alpha-carboxylate + NAD+ <=> Episterone + NADH + CO2 + H+ (R12375, EC 1.1.1.418). Catalysed by plant 3beta-hydroxysteroid-4alpha-carboxylate 3-dehydrogenase: 101494810, 101500996.
(19) Episterone <=> Episterol. Reaction R12400. No gene is listed for this step.
(20) Episterol <=> 5-Dehydroepisterol. Episterol + 2 Ferrocytochrome b5 + Oxygen + 2 H+ <=> 5-Dehydroepisterol + 2 Ferricytochrome b5 + 2 H2O (R07491, EC 1.14.19.20). Catalysed by Delta7-sterol 5-desaturase: 101511716.
(21) 5-Dehydroepisterol <=> 24-Methylenecholesterol (R07492, EC 1.3.1.21). Catalysed by 7-dehydrocholesterol reductase: 101512763.
(22) 24-Methylenecholesterol <=> Campesterol. 24-Methylenecholesterol + NADPH + H+ <=> Campesterol + NADP+ (R07493, EC 1.3.1.-). Catalysed by Delta24-sterol reductase: 101507942.

## N-glycan precursor biosynthesis (module M00055, complete in this genome)
(1) Dolichyl phosphate <=> N-Acetyl-D-glucosaminyldiphosphodolichol. UDP-N-acetyl-alpha-D-glucosamine + Dolichyl phosphate <=> UMP + N-Acetyl-D-glucosaminyldiphosphodolichol (R05969, EC 2.7.8.15). Catalysed by UDP-N-acetylglucosamine--dolichyl-phosphate N-acetylglucosaminephosphotransferase: 101511320.
(2) N-Acetyl-D-glucosaminyldiphosphodolichol <=> N,N'-Chitobiosyldiphosphodolichol. UDP-N-acetyl-D-glucosamine + N-Acetyl-D-glucosaminyldiphosphodolichol <=> UDP + N,N'-Chitobiosyldiphosphodolichol (R05970, EC 2.4.1.141). Catalysed by beta-1,4-N-acetylglucosaminyltransferase: 101511879; beta-1,4-N-acetylglucosaminyltransferase: 101493707.
(3) N,N'-Chitobiosyldiphosphodolichol <=> (GlcNAc)2 (Man)1 (PP-Dol)1. GDP-D-mannose + N,N'-Chitobiosyldiphosphodolichol <=> GDP + G00003 (R05972, EC 2.4.1.142). Catalysed by beta-1,4-mannosyltransferase: 101496914.
(4) (GlcNAc)2 (Man)1 (PP-Dol)1 <=> (GlcNAc)2 (Man)2 (PP-Dol)1. GDP-D-mannose + G00003 <=> GDP + G00004 (R05973, EC 2.4.1.132). Catalysed by alpha-1,3/alpha-1,6-mannosyltransferase: 101501052.
(5) (GlcNAc)2 (Man)2 (PP-Dol)1 <=> (GlcNAc)2 (Man)3 (PP-Dol)1. GDP-D-mannose + G00004 <=> GDP + G00005 (R06238, EC 2.4.1.257). Catalysed by alpha-1,3/alpha-1,6-mannosyltransferase: 101501052.
(6) (GlcNAc)2 (Man)3 (PP-Dol)1 <=> (GlcNAc)2 (Man)4 (PP-Dol)1. G00005 + GDP-D-mannose <=> G10526 + GDP (R06127, EC 2.4.1.131). Catalysed by alpha-1,2-mannosyltransferase: 101496921.
(7) (GlcNAc)2 (Man)4 (PP-Dol)1 <=> (GlcNAc)2 (Man)5 (PP-Dol)1. G10526 + GDP-D-mannose <=> G00006 + GDP (R06128, EC 2.4.1.131). Catalysed by alpha-1,2-mannosyltransferase: 101496921.
(8) (GlcNAc)2 (Man)5 (PP-Dol)1 <=> (GlcNAc)2 (Man)6 (PP-Dol)1. Dolichyl phosphate D-mannose + G00006 <=> Dolichyl phosphate + G10595 (R06258, EC 2.4.1.258). Catalysed by alpha-1,3-mannosyltransferase: 101509815.
(9) (GlcNAc)2 (Man)6 (PP-Dol)1 <=> (GlcNAc)2 (Man)7 (PP-Dol)1. Dolichyl phosphate D-mannose + G10595 <=> Dolichyl phosphate + G10596 (R06259, EC 2.4.1.259). Catalysed by alpha-1,2-mannosyltransferase: 101498221.
(10) (GlcNAc)2 (Man)7 (PP-Dol)1 <=> (GlcNAc)2 (Man)8 (PP-Dol)1. Dolichyl phosphate D-mannose + G10596 <=> Dolichyl phosphate + G10597 (R06260, EC 2.4.1.260). Catalysed by alpha-1,6-mannosyltransferase: 101509278.
(11) (GlcNAc)2 (Man)8 (PP-Dol)1 <=> (GlcNAc)2 (Man)9 (PP-Dol)1. Dolichyl phosphate D-mannose + G10597 <=> Dolichyl phosphate + G00007 (R06261, EC 2.4.1.261). Catalysed by alpha-1,2-mannosyltransferase: 101498221.
(12) From the substrate of step 1: Dolichyl phosphate <=> Dolichyl beta-D-glucosyl phosphate. UDP-glucose + Dolichyl phosphate <=> UDP + Dolichyl beta-D-glucosyl phosphate (R01005, EC 2.4.1.117). Catalysed by dolichyl-phosphate beta-glucosyltransferase: 101510555.
(13) Dolichyl beta-D-glucosyl phosphate + (GlcNAc)2 (Man)9 (PP-Dol)1 <=> (Glc)1 (GlcNAc)2 (Man)9 (PP-Dol)1. Dolichyl D-glucosyl phosphate + G00007 <=> Dolichyl phosphate + G10598 (R06262, EC 2.4.1.267). Catalysed by alpha-1,3-glucosyltransferase: 101508658.
(14) (Glc)1 (GlcNAc)2 (Man)9 (PP-Dol)1 <=> (Glc)2 (GlcNAc)2 (Man)9 (PP-Dol)1. Dolichyl D-glucosyl phosphate + G10598 <=> Dolichyl phosphate + G10599 (R06263, EC 2.4.1.265). Catalysed by alpha-1,3-glucosyltransferase: 101495576, 101501862.
(15) (Glc)2 (GlcNAc)2 (Man)9 (PP-Dol)1 <=> (Glc)3 (GlcNAc)2 (Man)9 (PP-Dol)1. Dolichyl D-glucosyl phosphate + G10599 <=> Dolichyl phosphate + G00008 (R06264, EC 2.4.1.256). Catalysed by alpha-1,2-glucosyltransferase: 101502941.

## Reductive pentose phosphate cycle (Calvin cycle) (module M00165, complete in this genome)
(1) CO2 + D-Ribulose 1,5-bisphosphate <=> 3-Phospho-D-glycerate. D-Ribulose 1,5-bisphosphate + CO2 + H2O <=> 2 3-Phospho-D-glycerate (R00024, EC 4.1.1.39). Catalysed by ribulose-bisphosphate carboxylase large chain: 101494759, rbcL (6797517); ribulose-bisphosphate carboxylase small chain: 101499528, 105851539.
(2) 3-Phospho-D-glycerate <=> 3-Phospho-D-glyceroyl phosphate. ATP + 3-Phospho-D-glycerate <=> ADP + 3-Phospho-D-glyceroyl phosphate (R01512, EC 2.7.2.3). Catalysed by phosphoglycerate kinase: 101504483, 101506568, 101506903.
(3) 3-Phospho-D-glyceroyl phosphate <=> D-Glyceraldehyde 3-phosphate. D-Glyceraldehyde 3-phosphate + Orthophosphate + NAD+ <=> 3-Phospho-D-glyceroyl phosphate + NADH + H+ (R01061, EC 1.2.1.12). Catalysed by glyceraldehyde 3-phosphate dehydrogenase (phosphorylating): 101491257, GAPDH (101491441), 101493264, 101504216. Alternatively: D-Glyceraldehyde 3-phosphate + Orthophosphate + NADP+ <=> 3-Phospho-D-glyceroyl phosphate + NADPH + H+ (R01063, EC 1.2.1.13). Catalysed by glyceraldehyde-3-phosphate dehydrogenase (NADP+) (phosphorylating): 101493610, 101505130.
(4) D-Glyceraldehyde 3-phosphate <=> Glycerone phosphate (R01015, EC 5.3.1.1). Catalysed by triosephosphate isomerase (TIM): 101497316, 101505129, 101508592, 101508638.
(5) D-Glyceraldehyde 3-phosphate + Glycerone phosphate <=> D-Fructose 1,6-bisphosphate. D-Fructose 1,6-bisphosphate <=> Glycerone phosphate + D-Glyceraldehyde 3-phosphate (R01068, EC 4.1.2.13). Catalysed by fructose-bisphosphate aldolase, class I: 101494431, aldolase (101496901), 101497227, 101499242, ALDC (101501462), 101503614, 101514784.
(6) D-Fructose 1,6-bisphosphate <=> D-Fructose 6-phosphate. D-Fructose 1,6-bisphosphate + H2O <=> D-Fructose 6-phosphate + Orthophosphate (R00762, EC 3.1.3.11). Catalysed by fructose-1,6-bisphosphatase I: 101493514, 101494346, 101500563, 101513714.
(7) D-Fructose 6-phosphate + D-Glyceraldehyde 3-phosphate <=> D-Erythrose 4-phosphate + D-Xylulose 5-phosphate (R01067, EC 2.2.1.1). Catalysed by transketolase: 101500139, 101511760.
(8) D-Erythrose 4-phosphate + Glycerone phosphate <=> Sedoheptulose 1,7-bisphosphate. Sedoheptulose 1,7-bisphosphate <=> Glycerone phosphate + D-Erythrose 4-phosphate (R01829, EC 4.1.2.13). Catalysed by fructose-bisphosphate aldolase, class I: 101494431, aldolase, 101497227, 101499242, ALDC, 101503614, 101514784.
(9) From the product of step 7: D-Erythrose 4-phosphate + D-Fructose 6-phosphate <=> Sedoheptulose 7-phosphate + D-Glyceraldehyde 3-phosphate. Sedoheptulose 7-phosphate + D-Glyceraldehyde 3-phosphate <=> D-Erythrose 4-phosphate + D-Fructose 6-phosphate (R08575, EC 2.2.1.2). Catalysed by transaldolase: 101500332, 101501711, 101507457.
(10) From the product of step 8: Sedoheptulose 1,7-bisphosphate <=> Sedoheptulose 7-phosphate. Sedoheptulose 1,7-bisphosphate + H2O <=> Sedoheptulose 7-phosphate + Orthophosphate (R01845, EC 3.1.3.37). Catalysed by sedoheptulose-bisphosphatase: 101509633.
(11) Sedoheptulose 7-phosphate + D-Glyceraldehyde 3-phosphate <=> D-Ribose 5-phosphate + D-Xylulose 5-phosphate (R01641, EC 2.2.1.1). Catalysed by transketolase: 101500139, 101511760.
(12) D-Ribose 5-phosphate <=> D-Ribulose 5-phosphate (R01056, EC 5.3.1.6). Catalysed by ribose 5-phosphate isomerase A: 101494582, 101498920, 101515148.
(13) From the product of step 11: D-Xylulose 5-phosphate <=> D-Ribulose 5-phosphate. D-Ribulose 5-phosphate <=> D-Xylulose 5-phosphate (R01529, EC 5.1.3.1). Catalysed by ribulose-phosphate 3-epimerase: 101489323, 101490106, 101491133, 101501537.
(14) D-Ribulose 5-phosphate <=> D-Ribulose 1,5-bisphosphate. ATP + D-Ribulose 5-phosphate <=> ADP + D-Ribulose 1,5-bisphosphate (R01523, EC 2.7.1.19). Catalysed by phosphoribulokinase: 101503694.

## Jasmonic acid biosynthesis (module M00113, complete in this genome)
(1) (9Z,12Z,15Z)-Octadecatrienoic acid <=> 13(S)-HPOT. (9Z,12Z,15Z)-Octadecatrienoic acid + Oxygen <=> 13(S)-HPOT (R07869, EC 1.13.11.12). Catalysed by lipoxygenase: 101490939, 101491576, 101491883, 101492220, 101499603, 101499921, 101505280, 101512038.
(2) 13(S)-HPOT <=> (9Z,15Z)-(13S)-12,13-Epoxyoctadeca-9,11,15-trienoic acid. 13(S)-HPOT <=> (9Z,15Z)-(13S)-12,13-Epoxyoctadeca-9,11,15-trienoic acid + H2O (R07863, EC 4.2.1.92). Catalysed by hydroperoxide dehydratase: 101490167, 101496543, 101512113, 101513500.
(3) (9Z,15Z)-(13S)-12,13-Epoxyoctadeca-9,11,15-trienoic acid <=> (9S,13S,15Z)-12-Oxophyto-10,15-dienoate (R03402, EC 5.3.99.6). Catalysed by allene oxide cyclase: 101500382, 101504350.
(4) (9S,13S,15Z)-12-Oxophyto-10,15-dienoate <=> (9S,13S,15Z)-12-Oxo-10,11-dihydrophyto-15-enoate. (9S,13S,15Z)-12-Oxo-10,11-dihydrophyto-15-enoate + NADP+ <=> (9S,13S,15Z)-12-Oxophyto-10,15-dienoate + NADPH + H+ (R03401, EC 1.3.1.42). Catalysed by 12-oxophytodienoic acid reductase: 101488487, 101490766, 101491096, 101498570, 101508907, 101510057.
(5) (9S,13S,15Z)-12-Oxo-10,11-dihydrophyto-15-enoate <=> OPC8-CoA. ATP + (9S,13S,15Z)-12-Oxo-10,11-dihydrophyto-15-enoate + CoA <=> AMP + Diphosphate + OPC8-CoA (R07887, EC 6.2.1.-). Catalysed by OPC-8:0 CoA ligase 1: 101500206, 101502846, 101511530, 101511768.
(6) OPC8-CoA <=> trans-2-Enoyl-OPC8-CoA. Reaction R07888. No gene is listed for this step.
(7) trans-2-Enoyl-OPC8-CoA => 3-Oxo-OPC8-CoA. 3-Hydroxy-OPC8-CoA <=> trans-2-Enoyl-OPC8-CoA + H2O (R07889, EC 4.2.1.17). Catalysed by enoyl-CoA hydratase/3-hydroxyacyl-CoA dehydrogenase: 101492255, 101492731, 101509552. Alternatively: 3-Hydroxy-OPC8-CoA + NAD+ <=> 3-Oxo-OPC8-CoA + NADH + H+ (R07890, EC 1.1.1.211, 1.1.1.35). Catalysed by enoyl-CoA hydratase/3-hydroxyacyl-CoA dehydrogenase: 101492255, 101492731, 101509552.
(8) 3-Oxo-OPC8-CoA <=> OPC6-CoA. OPC6-CoA + Acetyl-CoA <=> CoA + 3-Oxo-OPC8-CoA (R07891, EC 2.3.1.16). Catalysed by acetyl-CoA acyltransferase 1: 101494207, 101499192, 101514461.
(9) OPC6-CoA <=> trans-2-Enoyl-OPC6-CoA. Reaction R07892. No gene is listed for this step.
